Model Exported from COBRA Toolbox (emilpaulitz/PCM): Glycolysis / Gluconeogenesis
Organism: an organism or community that the file does not name
14 reactions and 32 genes.

- 2-Phosphoglycerate ⇌ H2O, water + Phosphoenolpyruvate in the chloroplast. 2-phospho-D-glycerate hydro-lyase (phosphoenolpyruvate-forming) (EC 4.2.1.11), encoded by ATws_4_1G66760.
- H2O, water + NAD+ + Acetaldehyde → NADH + Acetate + 2 H+, proton in the chloroplast. acetaldehyde:NAD+ oxidoreductase (EC 1.2.1.3, 1.2.1.5), encoded by At4g34240. Imported from aragem model, gpr from Uniprot
- Adenosine 5-triphosphate + CoA + Acetate → Diphosphate, Pyrophosphate + Adenosine 5-monophosphate + [FA0705] CoA 2:0 [Acetyl coenzyme A] in the chloroplast. Acetate:CoA ligase (AMP-forming) (EC 6.2.1.1), no gene assigned.
- 2 Pyruvate + H+, proton → CO2, carbon dioxide + 2-Acetolactate in the chloroplast. pyruvate:pyruvate acetaldehydetransferase (decarboxylating); (EC 2.2.1.6), encoded by ATws_4_3G43950.
- Adenosine 5-triphosphate + H+, proton + D-Fructose 6-phosphate → Adenosine 5-diphosphate + Fructose 1,6-bisphosphate in the chloroplast. ATP:D-fructose-6-phosphate 1-phosphotransferase (EC 2.7.1.11), encoded by ATws_4_2G22130 or ATws_4_5G60030.
- Adenosine 5-diphosphate + Phosphoenolpyruvate + H+, proton → Adenosine 5-triphosphate + Pyruvate in the chloroplast. Pyr kinase (EC 2.7.1.40), encoded by (ATws_4_1G39120 and ATws_4_3G31990) or (ATws_4_3G31990 and ATws_4_5G51490).
- H2O, water + Adenosine 5-triphosphate + Pyruvate → Orthophosphate + Adenosine 5-monophosphate + Phosphoenolpyruvate + 2 H+, proton in the chloroplast. ATP:pyruvate,water phosphotransferase (EC 2.7.9.2), encoded by GRMZM2G412611_T01.CDS. Evidence and GPR from Uniprot or BRENDA
- 2 H+, proton + Glucose 1-phosphate ⇌ alpha-D-Glucose 6-phosphate in the chloroplast. alpha-D-Glucose 1-phosphate 1,6-phosphomutase (EC 5.4.2.2), encoded by ATws_4_5G50410.
- H2O, water + NADP+ + Acetaldehyde → NADPH + Acetate + 2 H+, proton in the chloroplast. acetaldehyde:NADP+ oxidoreductase (EC 1.2.1.4, 1.2.1.5), no gene assigned. Imported from aragem model, gpr from Uniprot
- H2O, water + NADP+ + Glyceraldehyde 3-phosphate → NADPH + 2 H+, proton + 3-Phosphoglycerate in the chloroplast. D-glyceraldehyde 3-phosphate:NADP+ oxidoreductase (EC 1.2.1.9, 1.2.1.90), no gene assigned. Imported from aragem model, gpr from Uniprot
- 2-Phosphoglycerate ⇌ 3-Phosphoglycerate in the chloroplast. D-phosphoglycerate 2,3-phosphomutase (EC 5.4.2.11, 5.4.2.12), encoded by ATws_4_1G30680 or ATws_4_1G70580.
- Glyceraldehyde 3-phosphate ⇌ Dihydroxyacetone phosphate in the chloroplast. D-glyceraldehyde-3-phosphate aldose-ketose-isomerase (EC 5.3.1.1), encoded by ATws_4_2G20980.
- alpha-D-Glucose ⇌ beta-D-Glucose in the chloroplast. D-glucose 1-epimerase (EC 5.1.3.3), encoded by GRMZM2G047592_T01.CDS or GRMZM2G047592_T02.CDS or GRMZM2G047592_T03.CDS or GRMZM2G041356_T02.CDS or GRMZM5G898915_T05.CDS or GRMZM2G100452_T01.CDS or GRMZM2G125233_T02.CDS or GRMZM2G092621_T01.CDS or GRMZM2G041356_T01.CDS or GRMZM2G125233_T01.CDS or GRMZM5G898915_T01.CDS or GRMZM2G315401_T02.CDS or GRMZM5G898915_T02.CDS or GRMZM2G315401_T01.CDS or GRMZM2G056629_T01.CDS or GRMZM5G898915_T04.CDS or GRMZM2G056629_T02.CDS or GRMZM2G056629_T03.CDS or GRMZM5G898915_T03.CDS. Evidence and GPR from Uniprot or BRENDA
- ThPP, Thiamine pyrophosphate + Acetaldehyde → 2-(alpha-Hydroxyethyl)thiamine diphosphate in the chloroplast. rxn00544 (EC 4.1.1.1), encoded by unknown gene. Evidence and GPR from Uniprot or BRENDA

Genes: ATws_4_3G43950, ATws_4_1G66760, ATws_4_2G22130, ATws_4_5G60030, ATws_4_5G50410, ATws_4_2G20980, ATws_4_1G30680, ATws_4_1G70580, ATws_4_1G39120, ATws_4_3G31990, ATws_4_5G51490, At4g34240, GRMZM2G047592_T01.CDS, GRMZM2G047592_T02.CDS, GRMZM2G047592_T03.CDS, GRMZM2G041356_T02.CDS, GRMZM5G898915_T05.CDS, GRMZM2G100452_T01.CDS, GRMZM2G125233_T02.CDS, GRMZM2G092621_T01.CDS, GRMZM2G041356_T01.CDS, GRMZM2G125233_T01.CDS, GRMZM5G898915_T01.CDS, GRMZM2G315401_T02.CDS, GRMZM5G898915_T02.CDS, GRMZM2G315401_T01.CDS, GRMZM2G056629_T01.CDS, GRMZM5G898915_T04.CDS, GRMZM2G056629_T02.CDS, GRMZM2G056629_T03.CDS, GRMZM5G898915_T03.CDS, GRMZM2G412611_T01.CDS